KBase model GCF_001028625.1, a genome-scale metabolic model of Pelagerythrobacter marensis: subsystems with one or two reactions
The model file names no subsystems; reactions are grouped by the subsystem or pathway that their identifiers have in BiGG, VMH, KEGG or MetaCyc, so a group may be only a fragment of its pathway.

- NADP + (S)-3-Hydroxybutyryl-CoA <=> NADPH + H+ + Acetoacetyl-CoA in the cytosol. (S)-3-Hydroxybutanoyl-CoA:NADP+ oxidoreductase (EC 1.1.1.157), encoded by AM2010_RS10230.
Subsystem: Benzoate degradation

- H2O + ATP + GTP + Sulfate <=> Phosphate + PPi + GDP + H+ + APS in the cytosol. Sulfate adenyltransferase, encoded by AM2010_RS10685 and AM2010_RS10690.
- H2S2O3 + O-Acetyl-L-serine + trdrd => Acetate + H+ + Sulfite + L-Cysteine + trdox in the cytosol. O3-acetyl-L-serine:thiosulfate 2-amino-2-carboxyethyltransferase (reducing, L-cysteine-forming) (EC 2.5.1.47, 2.5.1.49), encoded by AM2010_RS04415 and AM2010_RS02125.
Subsystem: Cysteine Metabolism

- Glycerol-3-phosphate + Ubiquinone-8 => Glycerone-phosphate + Ubiquinol-8 in the cytosol. sn-glycerol 3-phosphate:ubiquinone-8 oxidoreductase (EC 1.1.5.3, 1.1.99.5), encoded by AM2010_RS11690.
- Glycerol-3-phosphate + 2-Demethylmenaquinone 8 => Glycerone-phosphate + 2-Demethylmenaquinol 8 in the cytosol. anaerobic glycerol-3-phosphate dehydrogenase (EC 1.1.5.3, 1.1.99.5), encoded by AM2010_RS11690.
Subsystem: glycerol-3-phosphate to cytochrome bo oxidase electron transfer

- H2O + PPi => 2 Phosphate + H+ in the cytosol. diphosphate phosphohydrolase (EC 3.6.1.1), encoded by AM2010_RS10145.
Subsystem: (aminomethyl)phosphonate degradation

- L-Proline [extracellular space] + Na+ [extracellular space] <=> L-Proline [cytosol] + Na+ [cytosol]. Na+/Proline-L symporter, encoded by AM2010_RS09030.
- Ca2+ [extracellular space] + H+ [cytosol] => Ca2+ [cytosol] + H+ [extracellular space]. calcium transport in/out via proton antiporter (EC 2.A.19.-.-), no gene assigned.
Subsystem: Transport, extracellular

- H2O + 3-Hydroxy-L-kynurenine => L-Alanine + H+ + 3-Hydroxyanthranilate in the cytosol. 3-Hydroxy-L-kynurenine hydrolase (EC 3.7.1.3), encoded by AM2010_RS10260.
- O2 + L-Tryptophan => N-Formylkynurenine in the cytosol. L-tryptophan:oxygen 2,3-oxidoreductase (decyclizing) (EC 1.13.11.11, 1.13.11.52), encoded by AM2010_RS10265 or AM2010_RS04565.
Subsystem: Tryptophan metabolism

- H2O + Inositol 1-phosphate => Phosphate + L-Inositol in the cytosol. 1D-myo-Inositol 1-phosphate phosphohydrolase (EC 3.1.3.25), encoded by AM2010_RS05255 and AM2010_RS05430.
- H2O + Inositol 4-phosphate => Phosphate + L-Inositol in the cytosol. 1D-myo-Inositol 4-phosphate phosphohydrolase (EC 3.1.3.25), encoded by AM2010_RS05255 and AM2010_RS05430.
Subsystem: Inositol phosphate metabolism

- S-Dihydroorotate + Menaquinone 8 => Orotate + Menaquinol 8 in the cytosol. dihydroorotic acid (menaquinone-8) (EC 1.3.3.1), encoded by AM2010_RS11400.
Subsystem: Purine and Pyrimidine Biosynthesis

- H2O + D-fructose-1,6-bisphosphate => Phosphate + D-fructose-6-phosphate in the cytosol. D-Fructose-1,6-bisphosphate 1-phosphohydrolase (EC 3.1.3.11), encoded by AM2010_RS10580.
- D-fructose-1,6-bisphosphate <=> Glycerone-phosphate + Glyceraldehyde3-phosphate in the cytosol. D-fructose-1,6-bisphosphate D-glyceraldehyde-3-phosphate-lyase (glycerone-phosphate-forming) (EC 4.1.2.13), encoded by AM2010_RS05290.
Subsystem: Methane metabolism

- L-Glutamate + L-3-Cyanoalanine <=> H2O + gamma-Glutamyl-beta-cyanoalanine in the cytosol. (5-Glutamyl)-peptide:amino-acid 5-glutamyltransferase (EC 2.3.2.2), encoded by AM2010_RS02345 and AM2010_RS11395 and AM2010_RS02330.
Subsystem: Cyanoamino acid metabolism

- Muconolactone <=> H+ + cis,cis-Muconate in the cytosol. 2,5-Dihydro-5-oxofuran-2-acetate lyase (decyclizing) (EC 5.5.1.1), encoded by AM2010_RS03375 and AM2010_RS04715.
Subsystem: catechol degradation to beta-ketoadipate

- Glycerol-3-phosphate + strcoa => CoA + 1-octadecanoyl-sn-glycerol 3-phosphate in the cytosol. acyl-CoA:sn-glycerol-3-phosphate 1-O-acyltransferase (EC 2.3.1.15), encoded by AM2010_RS07475 and AM2010_RS05165.
Subsystem: superpathway of phospholipid biosynthesis I (bacteria)

- Sedoheptulose 1,7-bisphosphate <=> Glycerone-phosphate + D-Erythrose4-phosphate in the cytosol. Sedoheptulose 1,7-bisphosphate D-glyceraldehyde-3-phosphate-lyase (EC 4.1.2.-, 4.1.2.13), encoded by AM2010_RS05290.
- D-fructose-6-phosphate + Glyceraldehyde3-phosphate <=> D-Xylulose5-phosphate + D-Erythrose4-phosphate in the cytosol. D-Fructose 6-phosphate:D-glyceraldehyde-3-phosphate glycolaldehyde transferase (EC 2.2.1.1), encoded by AM2010_RS05315.
Subsystem: Carbon fixation in photosynthetic organisms

- ATP + NH3 + Undecaprenyl-diphospho-N-acetylmuramoyl-(N-acetylglucosamine)-L-alanyl-D-glutamyl-L-lysyl-D-alanyl-D-alanine => ADP + Phosphate + H+ + Undecaprenyl-diphospho-N-acetylmuramoyl-(N-acetylglucosamine)-L-alanyl-D-glutaminyl-L-lysyl-D-alanyl-D-alanine in the cytosol. Undecaprenyl-diphospho-N-acetylmuramoyl-(N-acetylglucosamine)- (EC 6.3.1.2), encoded by AM2010_RS02040.
Subsystem: Peptidoglycan Metabolism

- D-Glucose [extracellular space] + H+ [extracellular space] <=> D-Glucose [cytosol] + H+ [cytosol]. D-glucose transport in via proton symport, encoded by AM2010_RS10800 and AM2010_RS01040.
Subsystem: 1,3-propanediol biosynthesis (engineered)

- 2 H+ + 2 O2- => O2 + H2O2 in the cytosol. Superoxide:superoxide oxidoreductase (EC 1.15.1.1), encoded by AM2010_RS00290 or AM2010_RS10440.
Subsystem: superoxide radicals degradation

- H2O + GTP => Formate + H+ + 7,8-Dihydroneopterin 3'-triphosphate in the cytosol. GTP 7,8-8,9-dihydrolase (EC 3.5.4.16), encoded by AM2010_RS05485.
- 1-4-Dihydroxy-2-naphthoate + Farnesylfarnesylgeraniol => CO2 + PPi + 2-Demethylmenaquinol 8 in the cytosol. 1,4-dihydroxy-2-naphthoate octaprenyltransferase (EC 2.5.1.74), no gene assigned.
Subsystem: superpathway of chorismate metabolism

- 2-Oxo-6-aminocaproate => H2O + H+ + delta1-Piperideine-2-carboxylate in the cytosol. 6-Amino-2-oxohexanoate cyclation, no gene assigned.
- NADH + H+ + Crotonyl-CoA => NAD + Butyryl-CoA in the cytosol. Butanoyl-CoA:(acceptor) 2,3-oxidoreductase (EC 1.3.1.44, 1.3.8.1), encoded by AM2010_RS08185 or (AM2010_RS12210 and AM2010_RS08160 and AM2010_RS12320).
Subsystem: Lysine degradation

- H+ + H2CO3 <=> H2O + CO2 in the cytosol. carbonate hydro-lyase (carbon-dioxide-forming) (EC 4.2.1.1), encoded by AM2010_RS04895.
Subsystem: Nitrogen metabolism

- UDP-glucose <=> UDP-galactose in the cytosol. UDPglucose 4-epimerase (EC 5.1.3.2), encoded by AM2010_RS02255 and AM2010_RS12550 and AM2010_RS13370.
Subsystem: Galactose metabolism

- Fumarate + Menaquinol 8 <=> Succinate + Menaquinone 8 in the cytosol. fumarate reductase (EC 1.3.99.1), encoded by AM2010_RS07060 or (AM2010_RS07065 and AM2010_RS07070) or (AM2010_RS07060 and AM2010_RS06705).
- Fumarate + 2-Demethylmenaquinol 8 <=> Succinate + 2-Demethylmenaquinone 8 in the cytosol. fumarate reductase (EC 1.3.99.1), encoded by AM2010_RS07060 or (AM2010_RS07065 and AM2010_RS07070) or (AM2010_RS06705 and AM2010_RS07060).
Subsystem: Citric Acid Cycle

- NADH [cytosol] + 4.5 H+ [cytosol] + Ubiquinone-8 [cytosol] <=> NAD [cytosol] + 3.5 H+ [extracellular space] + Ubiquinol-8 [cytosol]. NADH dehydrogenase (ubiquinone-8 & 3.5 protons) (EC 1.6.5.3), encoded by AM2010_RS06575 and AM2010_RS06550 and AM2010_RS06555 and AM2010_RS06580 and AM2010_RS06590 and AM2010_RS06605 and AM2010_RS06560 and AM2010_RS06600 and AM2010_RS06595 and AM2010_RS06615 and AM2010_RS06565 and AM2010_RS06610 and AM2010_RS06570 and AM2010_RS06620.
Subsystem: Oxidoreduction of electron transfer metabolites

- Isopentenyldiphosphate + Farnesyldiphosphate => PPi + H+ + trans,trans,cis-Geranylgeranyl diphosphate in the cytosol. Farnesyl diphosphate:Isopentenyl diphosphate farnesyl cistransferase (EC 2.5.1.-), encoded by AM2010_RS03695.
Subsystem: rubber biosynthesis

- NAD + ACTN <=> NADH + H+ + DTYL in the cytosol. Acetoin:NAD+ oxidoreductase (EC 1.1.1.-, 1.1.1.304, 1.1.1.5), encoded by AM2010_RS08755.
- ATP + CoA + Acetoacetate => PPi + AMP + H+ + Acetoacetyl-CoA in the cytosol. Acetoacetate:CoA ligase (AMP-forming) (EC 6.2.1.16), encoded by AM2010_RS08345 and AM2010_RS11390 and AM2010_RS00550 and AM2010_RS12590 and AM2010_RS11115 and AM2010_RS06780 and AM2010_RS12515 and AM2010_RS13025 and AM2010_RS09210 and AM2010_RS13015 and AM2010_RS11800.
Subsystem: Butanoate metabolism

- H2O + FAD + H+ + D-Alanine <=> NH3 + Pyruvate + FADH2 in the cytosol. D-Amino acid dehydrogenase (EC 1.4.99.1), encoded by AM2010_RS02335.
Subsystem: Alanine and Aspartate Metabolism

- NADH + H+ + (2E)-Hexadecenoyl-CoA => NAD + Palmitoyl-CoA in the cytosol. acyl-CoA dehydrogenase (hexadecanoyl-CoA), encoded by AM2010_RS08185.
Subsystem: Lipids

- D-mannose-6-phosphate <=> D-Mannose1-phosphate in the cytosol. D-Mannose 6-phosphate 1,6-phosphomutase (EC 5.4.2.8), encoded by AM2010_RS10630.
- GDP + D-Mannose1-phosphate <=> Phosphate + GDP-mannose in the cytosol. GDP:D-mannose-1-phosphate guanylyltransferase (EC 2.7.7.22), encoded by AM2010_RS00625.
Subsystem: Fructose and mannose metabolism

- ADP [cytosol] + Phosphate [cytosol] + 4 H+ [extracellular space] <=> H2O [cytosol] + ATP [cytosol] + 3 H+ [cytosol]. F(1)-ATPase (EC 3.6.3.14, 7.1.2.2), encoded by AM2010_RS07600 and AM2010_RS07590 and AM2010_RS03130 and AM2010_RS07585 and AM2010_RS07580 and AM2010_RS07605.
Subsystem: ATP biosynthesis

- S-Adenosyl-L-methionine + UroporphyrinogenIII <=> S-Adenosyl-homocysteine + H+ + Precorrin 1 in the cytosol. S-adenosyl-L-methionine:uroporphyrinogen-III C-methyltransferase (EC 2.1.1.107), encoded by AM2010_RS02280 and AM2010_RS06310.
- S-Adenosyl-L-methionine + Precorrin 1 <=> S-Adenosyl-homocysteine + Precorrin 2 in the cytosol. S-adenosyl-L-methionine:precorrin-1 C-methyltransferase (EC 2.1.1.107), encoded by AM2010_RS02280 and AM2010_RS06310.
Subsystem: adenosylcobalamin biosynthesis II (aerobic)

- L-Alanine <=> D-Alanine in the cytosol. alanine racemase (EC 5.1.1.1), encoded by AM2010_RS04615.
- ATP + 2 D-Alanine => ADP + Phosphate + H+ + Ala-Ala in the cytosol. D-AlanineD-Alanine ligase (ADP-forming) (EC 6.3.2.4), no gene assigned.
Subsystem: D-Alanine metabolism

- D-Lactate + Ubiquinone-8 => Pyruvate + Ubiquinol-8 in the cytosol. D-lactate dehydrogenase (EC 1.1.-.-, 1.1.2.4, 1.1.5.-), encoded by AM2010_RS13785.
Subsystem: superpathway of methylglyoxal degradation

- NADH + H+ + Ubiquinone-8 => NAD + Ubiquinol-8 in the cytosol. dihydronicotinamide adenine dinucleotide-coenzyme Q reductase (EC 1.6.5.2, 1.6.5.3, 1.6.5.9), encoded by AM2010_RS07525.
- Succinate + Ubiquinone-8 <=> Fumarate + Ubiquinol-8 in the cytosol. fumarate reductase complex (i.e. FRD, involved in anaerobic respiration, repressed in aerobic respiration) (EC 1.3.5.1, 1.3.99.1), encoded by AM2010_RS07060 or (AM2010_RS07065 and AM2010_RS07070) or (AM2010_RS06705 and AM2010_RS07060).
Subsystem: aerobic respiration I (cytochrome c)

- NAD + CoA + ACTN <=> NADH + Acetyl-CoA + H+ + Acetaldehyde in the cytosol. acetyl-CoA:acetoin O-acetyltransferase (EC 2.3.1.190), encoded by AM2010_RS08390.
Subsystem: acetoin degradation

- NADH + H+ + (2E)-Hexenoyl-CoA => NAD + Hexanoyl-CoA in the cytosol. trans-2-hexenoyl-CoA  reductase (NAD+) (EC 1.3.1.44), encoded by AM2010_RS08185.
Subsystem: pyruvate fermentation to hexanol (engineered)

- ATP + CoA + ocdca => PPi + AMP + H+ + strcoa in the cytosol. acyl-coenzyme A ligase (EC 6.2.1.3), encoded by AM2010_RS08345 and AM2010_RS11390 and AM2010_RS00550 and AM2010_RS06780 and AM2010_RS11115 and AM2010_RS12590 and AM2010_RS12515 and AM2010_RS09210 and AM2010_RS13025 and AM2010_RS13015 and AM2010_RS11800.
- ATP + CoA + Myristic acid => PPi + AMP + H+ + Myristoyl-CoA in the cytosol. acyl-coenzyme A ligase (EC 6.2.1.3), encoded by AM2010_RS08345 and AM2010_RS11390 and AM2010_RS00550 and AM2010_RS12590 and AM2010_RS11115 and AM2010_RS06780 and AM2010_RS12515 and AM2010_RS13025 and AM2010_RS09210 and AM2010_RS13015 and AM2010_RS11800.
Subsystem: long-chain fatty acid activation

- Succinate + H+ + Cystathionine <=> L-Cysteine + O-Succinyl-L-homoserine in the cytosol. O-Succinyl-L-homoserine succinate-lyase (adding cysteine) (EC 2.5.1.48), encoded by AM2010_RS08690.
Subsystem: Methionine and cysteine metabolism

- FADH2 + Methacrylyl-CoA => FAD + H+ + Isobutyryl-CoA in the cytosol. isobutyryl-CoA dehydrogenase (EC 1.3.8.-), encoded by AM2010_RS12900.
Subsystem: L-valine degradation I

- NAD + 3-Hydroxyisobutyrate <=> NADH + H+ + 3-Oxo-2-methylpropanoate in the cytosol. 3-Hydroxy-2-methylpropanoate:NAD+ oxidoreductase (EC 1.1.1.31), encoded by AM2010_RS12885 or (AM2010_RS09220 and AM2010_RS10230).
- NAD + 2-Isopropylmalate => NADH + CO2 + 4MOP in the cytosol. 3-isopropylmalate dehydrogenase, no gene assigned.
Subsystem: Valine, leucine, and isoleucine metabolism

- CO2 + H+ + Succinyl-CoA + Reducedferredoxin <=> CoA + 2-Oxoglutarate + Oxidizedferredoxin in the cytosol. 2-oxoglutarate synthase (rev) (EC 1.2.7.3), encoded by AM2010_RS02890 or AM2010_RS02895.
Subsystem: Central Metabolism

- Fumarate + FADH2 => FAD + Succinate + H+ in the cytosol. Succinate:(acceptor) oxidoreductase (EC 1.3.99.1), encoded by AM2010_RS07070 or AM2010_RS07065 or (AM2010_RS06705 and AM2010_RS07060).
Subsystem: Carbon fixation pathways in prokaryotes

- NAD + CoA + 2-Oxoglutarate <=> NADH + CO2 + Succinyl-CoA in the cytosol. 2-Oxoglutarate dehydrogenase complex (EC 1.2.1.M9, 1.2.4.2, 1.8.1.4), encoded by AM2010_RS02695 or AM2010_RS02680 or AM2010_RS02690.
Subsystem: superpathway of cytosolic glycolysis (plants), pyruvate dehydrogenase and TCA cycle

- UDP-glucose + D-glucose-6-phosphate <=> UDP + Trehalose 6-phosphate in the cytosol. UDPglucose:D-glucose-6-phosphate 1-alpha-D-glucosyltransferase (EC 2.4.1.15), encoded by AM2010_RS03910.
Subsystem: trehalose biosynthesis I

- AMP + Triphosphate <=> ADP + PPi in the cytosol. adenylate kinase (Inorganic triphosphate), encoded by AM2010_RS02615.
Subsystem: Nucleotide Metabolism

- S-Dihydroorotate + Ubiquinone-8 => Orotate + Ubiquinol-8 in the cytosol. (S)-dihydroorotate:quinone oxidoreductase (EC 1.3.3.1, 1.3.5.2), encoded by AM2010_RS11400.
Subsystem: superpathway of histidine, purine, and pyrimidine biosynthesis

- K+ [extracellular space] <=> K+ [cytosol]. Potassium uptake (EC 1.A.1.-.-), encoded by AM2010_RS10150 and AM2010_RS02285.
Subsystem: Transport, Outer Membrane Porin

- NADP + H+ + Reducedferredoxin <=> NADPH + Oxidizedferredoxin in the cytosol. Ferredoxin:NADP+ oxidoreductase (EC 1.18.1.2), encoded by AM2010_RS05755.
Subsystem: Respiration

- ATP + Formate + GAR => ADP + Phosphate + H+ + N-Formyl-GAR in the cytosol. glycinamide ribonucleotide transformylase (EC 2.1.2.-), encoded by AM2010_RS09900.
Subsystem: superpathway of purine nucleotides de novo biosynthesis II

- NADP + D-glucose-6-phosphate <=> NADPH + H+ + 6-phospho-D-glucono-1-5-lactone in the cytosol. D-glucose-6-phosphate:NADP+ 1-oxidoreductase (EC 1.1.1.363, 1.1.1.49), encoded by AM2010_RS01275.
Subsystem: pentose phosphate pathway (oxidative branch) I

- ATP + CoA + octadecenoate => PPi + AMP + Octadecenoyl-CoA in the cytosol. fatty-acid--CoA ligase (octadecenoate), encoded by AM2010_RS08345 and AM2010_RS11390 and AM2010_RS00550 and AM2010_RS12590 and AM2010_RS11115 and AM2010_RS06780 and AM2010_RS12515 and AM2010_RS13025 and AM2010_RS09210 and AM2010_RS13015 and AM2010_RS11800.
Subsystem: Fatty acid activation

- 15 NADPH + Acetyl-CoA + 22 H+ + 8 Malonyl-CoA => 7 H2O + 15 NADP + 9 CoA + 8 CO2 + octadecenoate in the cytosol. b-ketoacyl synthetase (n-C18:1), no gene assigned.
Subsystem: Fatty acid synthesis

- Isopentenyldiphosphate + all-trans-Hexaprenyl diphosphate => PPi + H+ + all-trans-Heptaprenyl diphosphate in the cytosol. trans-hexaprenyltranstransferase (EC 2.5.1.-, 2.5.1.30), no gene assigned.
Subsystem: Teichoic acid biosynthesis

- 3 H+ + kdo2-lipid a + ADP-L-glycero-D-manno-heptose => ADP + heptosyl-kdo2-lipidA in the cytosol. heptosyltransferase I (LPS core synthesis) (EC 2.4.-.-), no gene assigned.
- ADP-L-glycero-D-manno-heptose + heptosyl-kdo2-lipidA => ADP + heptosyl-heptosyl-kdo2-lipidA in the cytosol. heptosyltransferase II (LPS core synthesis) (EC 2.-.-.-), no gene assigned.
Subsystem: Lipid A-core biosynthesis (E. coli K-12)

- D-Ribulose5-phosphate => D-Arabinose5-phosphate in the cytosol. D-arabinose-5-phosphate aldose-ketose-isomerase (EC 5.3.1.13), no gene assigned.
Subsystem: superpathway of (Kdo)2-lipid A biosynthesis

- Pyruvate + L-Aspartate4-semialdehyde => 2 H2O + H+ + Dihydrodipicolinate in the cytosol. L-Aspartate-4-semialdehyde hydro-lyase (adding pyruvate and cyclizing) (EC 4.2.1.52), no gene assigned.
Subsystem: L-lysine biosynthesis I

- NADPH + NH3 + 2 H+ + tetrahydrodipicolinate => NADP + meso-2,6-Diaminopimelate in the cytosol. diaminopimelate dehydrogenase, no gene assigned.
Subsystem: Threonine and Lysine Metabolism